Path2Models BMID000000142762: Pyruvate metabolism
Organism: Neisseria meningitidis serogroup C (strain 8013)
31 reactions and 35 genes.
The model assigns no subsystems; reactions are grouped by the KEGG pathway of their KEGG reaction, so a group may be only a fragment of its pathway. Arrows are two-way because the pipeline did not curate directions.

reaction | equation | compartment | EC | gene rule | PMID
MNXR4502_i: acetyl-CoA:phosphate acetyltransferase | CoA + acetyl phosphate(2-) ⇌ acetyl-CoA(4-) + phosphate | intracellular | 2.3.1.8 | NMV_1777 | -
MNXR15075_i: acetyl-CoA:enzyme N6-(dihydrolipoyl)lysine S-acetyltransferase | dihydrolipoylprotein + acetyl-CoA(4-) ⇌ CoA + [Dihydrolipoyllysine-residue acetyltransferase] S-acetyldihydrolipoyllysine | intracellular | 2.3.1.12 | NMV_1055 or NMV_1054 or NMV_1056 or NMV_1438 or NMV_1448 | -
MNXR59470_i: R03270 | H(+) + [Dihydrolipoyllysine-residue acetyltransferase] S-acetyldihydrolipoyllysine + Thiamine diphosphate ⇌ 2-Hydroxyethyl-ThPP + Enzyme N6-(lipoyl)lysine | intracellular | 1.2.4.1 | NMV_1056 or NMV_1054 or NMV_1055 or NMV_1438 or NMV_1448 | -
MNXR59103_i: pyruvate:thiamin diphosphate acetaldehydetransferase (decarboxylating) | H(+) + H(+) + pyruvate + Thiamine diphosphate ⇌ CO(2) + 2-Hydroxyethyl-ThPP | intracellular | 1.2.4.1, 2.2.1.6, 4.1.1.1 | NMV_1056 or NMV_0823 or NMV_0824 or NMV_1054 or NMV_1055 or NMV_1438 or NMV_1448 | -
MNXR4381_i: phosphate:oxaloacetate carboxy-lyase (adding phosphate;phosphoenolpyruvate-forming) | H(+) + oxaloacetate + phosphate ⇌ CO(2) + H2O + phosphoenolpyruvate | intracellular | 4.1.1.31 | NMV_2264 | -
MNXR3471_i: (S)-Malate:NADP+ oxidoreductase(oxaloacetate-decarboxylating) | CO(2) + pyruvate + NADPH ⇌ NADP(+) + (S)-malate | intracellular | 1.1.1.38, 1.1.1.39, 1.1.1.40, 4.1.1.3 | NMV_1729 | -
MNXR2338_i: (S)-malate hydro-lyase (fumarate-forming) | H2O + fumarate(2-) ⇌ (S)-malate | intracellular | 4.2.1.2 | NMV_0766 or NMV_0928 | -
MNXR59231_i: (S)-Malate:(acceptor) oxidoreductase | H(+) + FAD + (S)-malate ⇌ H(+) + FADH2 + oxaloacetate | intracellular | 1.1.5.4, 1.1.99.16 | NMV_2303 | -
MNXR6946_i: (S)-Lactate:oxaloacetate oxidoreductase | pyruvate + (S)-malate ⇌ (S)-lactate + oxaloacetate | intracellular | 1.1.99.7 | NMV_1020 | -
MNXR3204_i: (S)-lactaldehyde:NAD+ oxidoreductase | H2O + (S)-lactaldehyde + NAD(+) ⇌ 2 H(+) + NADH(2-) + (S)-lactate | intracellular | 1.2.1.-, 1.2.1.21, 1.2.1.22 | NMV_2164 | -
MNXR3190_i: (S)-Lactate:ferricytochrome-c 2-oxidoreductase | 2 H(+) + pyruvate + 2 ferrocytochrome c ⇌ (S)-lactate + 2 ferricytochrome c | intracellular | 1.1.2.3 | NMV_1020 | -
MNXR3215_i: (S)-Lactate:NAD+ oxidoreductase | H(+) + NADH(2-) + pyruvate ⇌ (S)-lactate + NAD(+) | intracellular | 1.1.1.27 | NMV_1020 | -
MNXR60456_i: enzyme N6-(dihydrolipoyl)lysine:NAD+ oxidoreductase | H(+) + NADH(2-) + Enzyme N6-(lipoyl)lysine ⇌ dihydrolipoylprotein + NAD(+) | intracellular | 1.8.1.4 | NMV_1054 or NMV_1438 or NMV_1448 or NMV_1439 or NMV_1440 or NMV_1055 or NMV_1056 | -
MNXR10051_i: pyruvaldehyde:NAD+ oxidoreductase | H2O + methylglyoxal + NAD(+) ⇌ 2 H(+) + NADH(2-) + pyruvate | intracellular | 1.2.1.22, 1.2.1.23, 1.2.1.8 | NMV_2164 | -
MNXR3212_i: (R)-Lactate:NAD+ oxidoreductase | H(+) + NADH(2-) + pyruvate ⇌ (R)-lactate + NAD(+) | intracellular | 1.1.1.28 | NMV_0685 or NMV_1378 | -
MNXR2772_i: (R)-S-Lactoylglutathione hydrolase | H(+) + (R)-lactate + glutathione ⇌ (R)-S-lactoylglutathionate(1-) + H2O | intracellular | 3.1.2.6 | NMV_2197 | -
MNXR3231_i: (R)-S-Lactoylglutathione methylglyoxal-lyase (isomerizing) | methylglyoxal + glutathione ⇌ (R)-S-lactoylglutathionate(1-) | intracellular | 4.4.1.5 | NMV_0377 | -
MNXR3470_i: (S)-malate:NAD+ oxidoreductase (decarboxylating) | NAD(+) + (S)-malate ⇌ NADH(2-) + CO(2) + pyruvate | intracellular | 1.1.1.38, 1.1.1.39, 1.1.1.40, 4.1.1.3 | NMV_1729 | -
MNXR56605_i: pyruvate:ferredoxin 2-oxidoreductase (CoA-acetylating) | H(+) + CO(2) + reduced ferredoxin + acetyl-CoA(4-) ⇌ CoA + oxidized ferredoxin + pyruvate | intracellular | 1.2.7.-, 1.2.7.1 | NMV_1054 or NMV_1055 or NMV_1056 or NMV_1438 or NMV_1448 | -
MNXR4545_i: ATP:pyruvate 2-O-phosphotransferase | pyruvate + ATP ⇌ H(+) + ADP + phosphoenolpyruvate | intracellular | 2.7.1.40 | NMV_0093 or NMV_1089 or NMV_1792 | -
MNXR4414_i: ATP:pyruvate,water phosphotransferase | H2O + pyruvate + ATP ⇌ 2 H(+) + AMP + phosphoenolpyruvate + phosphate | intracellular | 2.7.9.2 | NMV_1792 or NMV_0093 | -
MNXR15015_i: NTP:pyruvate O2-phosphotransferase | pyruvate + ribonucleoside triphosphate ⇌ ribonucleoside diphosphate + phosphoenolpyruvate | intracellular | 2.7.1.40 | NMV_0093 or NMV_1792 | -
MNXR4383_i: ATP:oxaloacetate carboxy-lyase (transphosphorylating;phosphoenolpyruvate-forming) | CO(2) + ADP + phosphoenolpyruvate ⇌ ATP + oxaloacetate | intracellular | 4.1.1.49 | NMV_2264 | -
MNXR55831_i: GTP:oxaloacetate carboxy-lyase (adding GTP;phosphoenolpyruvate-forming) | H(+) + oxaloacetate + GTP ⇌ CO(2) + GDP(2-) + phosphoenolpyruvate | intracellular | 4.1.1.32 | NMV_2264 | -
MNXR57656_i: ITP:oxaloacetate carboxy-lyase (adding ITP; phosphoenolpyruvate-forming) | H(+) + CO(2) + phosphoenolpyruvate + IDP ⇌ ITP(3-) + oxaloacetate | intracellular | 4.1.1.32, 4.1.1.49 | NMV_2264 | -
MNXR4175_i: Acetyl-CoA:formate C-acetyltransferase | CoA + pyruvate ⇌ acetyl-CoA(4-) + formate | intracellular | 1.97.1.4, 2.3.1.54 | NMV_1054 or NMV_1055 or NMV_1056 or NMV_1438 or NMV_1448 | -
MNXR3135_i: acetyl-CoA:3-methyl-2-oxobutanoate C-acetyltransferase (thioester-hydrolysing, carboxymethyl-forming) | H2O + acetyl-CoA(4-) + 3-methyl-2-oxobutanoate ⇌ H(+) + CoA + (2S)-2-isopropylmalate(2-) | intracellular | 2.3.3.13, 4.1.3.12 | NMV_1323 | -
MNXR358_i: Acetyl-CoA:carbon-dioxide ligase (ADP-forming) | H(+) + malonyl-CoA(5-) + ADP + phosphate ⇌ acetyl-CoA(4-) + ATP + bicarbonate | intracellular | 6.4.1.2 | NMV_1250 or NMV_1720 or NMV_2050 or NMV_2051 | -
MNXR390_i: ATP:acetate phosphotransferase | acetyl phosphate(2-) + ADP ⇌ acetate + ATP | intracellular | 2.7.2.1, 2.7.2.15 | NMV_0478 or NMV_0875 | -
MNXR8294_i: diphosphate:acetate phosphotransferase | acetyl phosphate(2-) + phosphate ⇌ diphosphate(3-) + acetate | intracellular | 2.7.2.12 | NMV_0478 or NMV_0875 | -
MNXR35686_i: Succinate:ubiquinone oxidoreductase | succinate(2-) + Ubiquinone ⇌ Ubiquinol + fumarate(2-) | intracellular | 1.3.5.1 | NMV_1443 or NMV_1444 or NMV_1445 or NMV_1446 | -

Genes: NMV_1056, NMV_0823, NMV_0824, NMV_1054, NMV_1055, NMV_1438, NMV_1448, NMV_0093, NMV_1089, NMV_1792, NMV_1439, NMV_1440, NMV_0766, NMV_0928, NMV_1323, NMV_1777, NMV_0478, NMV_0875, NMV_2264, NMV_2164, NMV_0377, NMV_0685, NMV_1378, NMV_2197, NMV_1729, NMV_2303, NMV_1020, NMV_1250, NMV_1720, NMV_2050, NMV_2051, NMV_1443, NMV_1444, NMV_1445, NMV_1446